Path2Models BMID000000140448: Tyrosine metabolism
Organism: Coriobacterium glomerans (strain ATCC 49209 / DSM 20642 / JCM 10262 / PW2)
5 reactions and 5 genes.
The model assigns no subsystems; reactions are grouped by the KEGG pathway of their KEGG reaction, so a group may be only a fragment of its pathway. Arrows are two-way because the pipeline did not curate directions.

1. 3,4-dihydroxyphenylethyleneglycol:NAD+ oxidoreductase, EC 1.1.1.1
   3,4-dihydroxyphenylethyleneglycol + NAD(+) ⇌ H(+) + NADH(2-) + 3,4-dihydroxymandelaldehyde  (intracellular)
   Genes: Corgl_1066

2. L-tyrosine:2-oxoglutarate aminotransferase, EC 2.6.1.1, 2.6.1.5, 2.6.1.57, 2.6.1.9
   2-oxoglutarate + L-tyrosine zwitterion ⇌ 3-(4-hydroxyphenyl)pyruvate + L-glutamate  (intracellular)
   Genes: Corgl_0545

3. L-Tyrosine:oxygen oxidoreductase (deaminating), EC 1.4.3.2
   H(+) + H2O + dioxygen + L-tyrosine zwitterion ⇌ H(+) + NH4(+) + 3-(4-hydroxyphenyl)pyruvate + hydrogen peroxide  (intracellular)
   Genes: Corgl_0545

4. L-tyrosine:pyruvate aminotransferase, EC 2.6.1.58
   pyruvate + L-tyrosine zwitterion ⇌ 3-(4-hydroxyphenyl)pyruvate + L-alanine zwitterion  (intracellular)
   Genes: Corgl_0545

5. R03943, EC 2.1.1.-
   H(+) + S-adenosyl-L-homocysteine + Hordenine ⇌ S-adenosyl-L-methionine + N-methyltyraminium  (intracellular)
   Genes: Corgl_0059 or Corgl_0746 or Corgl_0820

Genes: Corgl_1066, Corgl_0545, Corgl_0059, Corgl_0746, Corgl_0820